EMBL GEMs Porphyromonas somerae KA00683: Transport, Outer Membrane
Organism: Porphyromonas somerae KA00683
16 reactions and 4 genes.
The model file names no subsystems; reactions are grouped by the subsystem or pathway that their identifiers have in BiGG, VMH, KEGG or MetaCyc, so a group may be only a fragment of its pathway.

- 2-Oxobutanoate [extracellular space] <-> 2-Oxobutanoate [periplasm]. 2-oxobutanoate transport via diffusion (extracellular to periplasm), encoded by WP_060935682.1.
- 3-Methylbutanoic acid [extracellular space] <-> 3-Methylbutanoic acid [periplasm]. 3-methylbutanoic acid transport via diffusion (extracellular to periplasm), encoded by WP_060935682.1.
- Deoxyadenosine [extracellular space] <-> Deoxyadenosine [periplasm]. Deoxyadenosine transport via diffusion (extracellular to periplasm), no gene assigned.
- Deoxycytidine [extracellular space] <-> Deoxycytidine [periplasm]. Deoxycytidine transport via diffusion (extracellular to periplasm), no gene assigned.
- Deoxyuridine [extracellular space] <-> Deoxyuridine [periplasm]. Deoxyuridine transport via diffusion (extracellular to periplasm), no gene assigned.
- Fe-enterobactin [extracellular space] + H+ [periplasm] -> H+ [cytosol] + Fe-enterobactin [periplasm]. Fe-enterobactin transport via ton system (extracellular), no gene assigned.
- Guanine [extracellular space] <-> Guanine [periplasm]. Guanine transport via diffusion (extracellular to periplasm), encoded by WP_060935682.1.
- Inosine [extracellular space] <-> Inosine [periplasm]. Inosine transport via diffusion (extracellular to periplasm), no gene assigned.
- KDO(2)-lipid IV(A) [periplasm] -> KDO(2)-lipid IV(A) [extracellular space]. KDO(2)-lipid IV A transport via vector (periplasm to extracellular), no gene assigned.
- Protoheme [periplasm] -> Protoheme [extracellular space]. Protoheme transport irreversible out via diffusion (periplasm to extracellular), no gene assigned.
- H+ [periplasm] + Salmochelin-S4-Fe-III [extracellular space] -> H+ [cytosol] + Salmochelin-S4-Fe-III [periplasm]. Salmochelin S4 Fe III transport via ton system extracellular, no gene assigned.
- Toluene [extracellular space] <-> Toluene [periplasm]. Toluene  outer membrane porin transport, encoded by WP_060935682.1.
- Novobiocin [extracellular space] <-> Novobiocin [periplasm]. Novobiocin transport via diffusion (extracellular to periplasm), spontaneous (no gene).
- H+ [periplasm] + Novobiocin [periplasm] -> H+ [cytosol] + Novobiocin [extracellular space]. Novobiocin transport via TolC system, encoded by WP_060934810.1 and WP_060934811.1 and WP_060935353.1.
- Rifampin [extracellular space] <-> Rifampin [periplasm]. Rifampin transport via diffusion (extracellular to periplasm), spontaneous (no gene).
- H+ [periplasm] + Rifampin [periplasm] -> H+ [cytosol] + Rifampin [extracellular space]. Rifampin transport via TolC system, encoded by WP_060934810.1 and WP_060934811.1 and WP_060935353.1.

Genes: WP_060935682.1, WP_060934810.1, WP_060934811.1, WP_060935353.1